bin26.mdl (vicru93/Community-scale-metabolic-modelling-in-AD): Arginine and proline metabolism
Organism: an organism or community that the file does not name
15 reactions and 27 genes.
The model file names no subsystems; reactions are grouped by the subsystem or pathway that their identifiers have in BiGG, VMH, KEGG or MetaCyc, so a group may be only a fragment of its pathway.

- 2-Oxoglutarate + N-Acetylornithine ⇌ L-Glutamate + 2-Acetamido-5-oxopentanoate in the cytosol. N2-Acetyl-L-ornithine:2-oxoglutarate aminotransferase (EC 2.6.1.11), encoded by (bin26.fa_assembly.RAST.CDS.2265 and bin26.fa_assembly.RAST.CDS.2265_mRNA and bin26.fa_assembly.RAST.CDS.1480 and bin26.fa_assembly.RAST.CDS.1480_mRNA) or (bin26.fa_assembly.RAST.CDS.2130_mRNA and bin26.fa_assembly.RAST.CDS.2130).
- Acetyl-CoA + L-Glutamate → CoA + H+ + N-Acetyl-L-glutamate in the cytosol. Acetyl-CoA:L-glutamate N-acetyltransferase (EC 2.3.1.1), encoded by bin26.fa_assembly.RAST.CDS.2581.
- L-Glutamate + N-Acetylornithine ⇌ Ornithine + N-Acetyl-L-glutamate in the cytosol. N2-Acetyl-L-ornithine:L-glutamate N-acetyltransferase (EC 2.3.1.35), encoded by bin26.fa_assembly.RAST.CDS.2581.
- Ornithine → NH3 + L-Proline in the cytosol. L-ornithine ammonia-lyase (cyclizing; L-proline-forming) (EC 4.3.1.12), encoded by bin26.fa_assembly.RAST.CDS.2319_mRNA and bin26.fa_assembly.RAST.CDS.2319 and bin26.fa_assembly.RAST.CDS.2745_mRNA and bin26.fa_assembly.RAST.CDS.2745.
- H2O + N-Acetylornithine ⇌ Acetate + Ornithine in the cytosol. N2-Acetyl-L-ornithine amidohydrolase (EC 3.5.1.16, 3.5.1.14), encoded by bin26.fa_assembly.RAST.CDS.379_mRNA and bin26.fa_assembly.RAST.CDS.379.
- H2O + N-Acetyl-L-citrulline ⇌ Acetate + Citrulline in the cytosol. N-acetyl-L-citrulline amidohydrolase (EC 3.5.1.16), encoded by bin26.fa_assembly.RAST.CDS.379_mRNA and bin26.fa_assembly.RAST.CDS.379.
- Ornithine + Carbamoylphosphate → Phosphate + H+ + Citrulline in the cytosol. Carbamoyl-phosphate:L-ornithine carbamoyltransferase (EC 2.1.3.3), encoded by bin26.fa_assembly.RAST.CDS.2324 and bin26.fa_assembly.RAST.CDS.1477_mRNA and bin26.fa_assembly.RAST.CDS.2324_mRNA and bin26.fa_assembly.RAST.CDS.1477.
- Ornithine + H+ → CO2 + Putrescine in the cytosol. L-ornithine carboxy-lyase (putrescine-forming) (EC 4.1.1.17), no gene assigned.
- ATP + N-Acetyl-L-glutamate ⇌ ADP + n-acetylglutamyl-phosphate in the cytosol. ATP:N-acetyl-L-glutamate 5-phosphotransferase (EC 2.7.2.8), encoded by bin26.fa_assembly.RAST.CDS.2580 and bin26.fa_assembly.RAST.CDS.2580_mRNA.
- NADPH + H+ + n-acetylglutamyl-phosphate → NADP + Phosphate + 2-Acetamido-5-oxopentanoate in the cytosol. N-acetyl-L-glutamate-5-semialdehyde:NADP+ 5-oxidoreductase (phosphrylating) (EC 1.2.1.38), encoded by bin26.fa_assembly.RAST.CDS.2583 and bin26.fa_assembly.RAST.CDS.2583_mRNA.
- H2O + Agmatine → Urea + Putrescine in the cytosol. Agmatine amidinohydrolase (EC 3.5.3.11), encoded by bin26.fa_assembly.RAST.CDS.2659_mRNA and bin26.fa_assembly.RAST.CDS.2659.
- H2O + NADP + 4-Aminobutanal → NADPH + 2 H+ + GABA in the cytosol. 4-Aminobutyraldehyde:NAD+ oxidoreductase (EC 1.2.1.3), encoded by bin26.fa_assembly.RAST.CDS.645 and bin26.fa_assembly.RAST.CDS.461 and bin26.fa_assembly.RAST.CDS.645_mRNA and bin26.fa_assembly.RAST.CDS.461_mRNA.
- H2O + NAD + 4-Aminobutanal → NADH + 2 H+ + GABA in the cytosol. 4-aminobutanal:NAD+ 1-oxidoreductase (EC 1.2.1.3, 1.2.1.19, 1.2.1.-), encoded by bin26.fa_assembly.RAST.CDS.645 and bin26.fa_assembly.RAST.CDS.461 and bin26.fa_assembly.RAST.CDS.645_mRNA and bin26.fa_assembly.RAST.CDS.461_mRNA.
- L-Glutamate5-semialdehyde → H2O + H+ + 1-Pyrroline-5-carboxylate in the cytosol. L-glutamate 5-semialdehyde dehydratase (spontaneous), no gene assigned.
- Phosphocreatine → Phosphate + Creatinine in the cytosol. rxn05129, no gene assigned.